A KEGG organism pathway
Organism: Marinobacter sp. NP-4(2019) (Prokaryotes > Bacteria > other Gammaproteobacteria > Marinobacter) (part 8 of 9)
Projected from a reference pathway through KEGG orthologs, so not all of it need apply to this organism.

Further reactions:
* 2-Polyprenyl-3-methyl-6-methoxy-1,4-benzoquinone <=> 2-Polyprenyl-3-methyl-5-hydroxy-6-methoxy-1,4-benzoquinone. 2-Polyprenyl-3-methyl-6-methoxy-1,4-benzoquinone + Reduced acceptor + Oxygen <=> 2-Polyprenyl-3-methyl-5-hydroxy-6-methoxy-1,4-benzoquinone + Acceptor + H2O (R08775, EC 1.14.13.-). Catalysed by 3-demethoxyubiquinol 3-hydroxylase: EHN06_18650.
* Links Ubiquinol and Ubiquinone. 2 Ubiquinol + Oxygen + 4 H+ <=> 2 Ubiquinone + 2 H2O + 4 H+ (R11325, EC 7.1.1.7). Catalysed by cytochrome bd ubiquinol oxidase subunit I: EHN06_10535; cytochrome bd ubiquinol oxidase subunit II: cydB (EHN06_10540).
* meso-2,6-Diaminoheptanedioate <=> UDP-N-acetylmuramoyl-L-alanyl-gamma-D-glutamyl-meso-2,6-diaminopimelate. ATP + UDP-N-acetylmuramoyl-L-alanyl-D-glutamate + meso-2,6-Diaminoheptanedioate <=> ADP + Orthophosphate + UDP-N-acetylmuramoyl-L-alanyl-gamma-D-glutamyl-meso-2,6-diaminopimelate (R02788, EC 6.3.2.13). Catalysed by UDP-N-acetylmuramoyl-L-alanyl-D-glutamate--2,6-diaminopimelate ligase: EHN06_04875.
* UDP-N-acetylmuramoyl-L-alanyl-gamma-D-glutamyl-meso-2,6-diaminopimelate <=> UDP-N-acetylmuramoyl-L-alanyl-D-glutamyl-6-carboxy-L-lysyl-D-alanyl-D-alanine. ATP + UDP-N-acetylmuramoyl-L-alanyl-gamma-D-glutamyl-meso-2,6-diaminopimelate + D-Alanyl-D-alanine <=> ADP + Orthophosphate + UDP-N-acetylmuramoyl-L-alanyl-D-glutamyl-6-carboxy-L-lysyl-D-alanyl-D-alanine (R04617, EC 6.3.2.10). Catalysed by UDP-N-acetylmuramoyl-tripeptide--D-alanyl-D-alanine ligase: EHN06_04880.
* UDP-N-acetylmuramoyl-L-alanyl-D-glutamyl-6-carboxy-L-lysyl-D-alanyl-D-alanine <=> Undecaprenyl-diphospho-N-acetylmuramoyl-L-alanyl-D-glutamyl-meso-2,6-diaminopimeloyl-D-alanyl-D-alanine. UDP-N-acetylmuramoyl-L-alanyl-D-glutamyl-6-carboxy-L-lysyl-D-alanyl-D-alanine + di-trans,poly-cis-Undecaprenyl phosphate <=> UMP + Undecaprenyl-diphospho-N-acetylmuramoyl-L-alanyl-D-glutamyl-meso-2,6-diaminopimeloyl-D-alanyl-D-alanine (R05630, EC 2.7.8.13). Catalysed by phospho-N-acetylmuramoyl-pentapeptide-transferase: EHN06_04885.
* Undecaprenyl-diphospho-N-acetylmuramoyl-L-alanyl-D-glutamyl-meso-2,6-diaminopimeloyl-D-alanyl-D-alanine <=> Undecaprenyl-diphospho-N-acetylmuramoyl-(N-acetylglucosamine)-L-alanyl-D-glutamyl-meso-2,6-diaminopimeloyl-D-alanyl-D-alanine. Undecaprenyl-diphospho-N-acetylmuramoyl-L-alanyl-D-glutamyl-meso-2,6-diaminopimeloyl-D-alanyl-D-alanine + UDP-N-acetyl-alpha-D-glucosamine <=> Undecaprenyl-diphospho-N-acetylmuramoyl-(N-acetylglucosamine)-L-alanyl-D-glutamyl-meso-2,6-diaminopimeloyl-D-alanyl-D-alanine + UDP (R05032, EC 2.4.1.227). Catalysed by UDP-N-acetylglucosamine--N-acetylmuramyl-(pentapeptide) pyrophosphoryl-undecaprenol N-acetylglucosamine transferase: murG (EHN06_04900).
* UDP-glucose <=> D-Glucose 1-phosphate. UDP-glucose + H2O <=> UMP + D-Glucose 1-phosphate (R00287, EC 3.6.1.9). Catalysed by nucleoside triphosphate diphosphatase: EHN06_05765.
* Sucrose <=> D-Glucose + D-Fructose. Sucrose + H2O <=> D-Fructose + D-Glucose (R00801, EC 3.2.1.20). Catalysed by alpha-glucosidase: EHN06_12230, EHN06_18555.
* Sucrose <=> D-Glucose 1-phosphate. Sucrose + Orthophosphate <=> D-Fructose + D-Glucose 1-phosphate (R00803, EC 2.4.1.7). Catalysed by sucrose phosphorylase: EHN06_07330.
* D-Glucuronolactone <=> D-Glucarate. D-Glucuronolactone + NAD+ + 2 H2O <=> D-Glucarate + NADH + H+ (R02957, EC 1.2.1.3). Catalysed by aldehyde dehydrogenase (NAD+): EHN06_01575, EHN06_20810.
* O-Succinyl-L-homoserine <=> L-Homocysteine. O-Succinyl-L-homoserine + Hydrogen sulfide <=> L-Homocysteine + Succinate (R01288, EC 2.5.1.-). Catalysed by O-succinylhomoserine sulfhydrylase: EHN06_11040.
* Toluate <=> cis-1,2-Dihydroxy-4-methylcyclohexa-3,5-diene-1-carboxylate. Toluate + Oxygen + NADPH + H+ <=> cis-1,2-Dihydroxy-4-methylcyclohexa-3,5-diene-1-carboxylate + NADP+ (R05291, EC 1.14.12.-). Catalysed by benzoate/toluate 1,2-dioxygenase subunit alpha: EHN06_02080; benzoate/toluate 1,2-dioxygenase subunit beta: benB; benzoate/toluate 1,2-dioxygenase reductase component: EHN06_02090.
* cis-1,2-Dihydroxy-4-methylcyclohexa-3,5-diene-1-carboxylate <=> 4-Methylcatechol. cis-1,2-Dihydroxy-4-methylcyclohexa-3,5-diene-1-carboxylate + NADP+ <=> 4-Methylcatechol + CO2 + NADPH + H+ (R05293, EC 1.3.1.67). Catalysed by dihydroxycyclohexadiene carboxylate dehydrogenase: EHN06_02095.
* Indole-3-acetaldehyde <=> Indole-3-acetate. Indole-3-acetaldehyde + NAD+ + H2O <=> Indole-3-acetate + NADH + H+ (R02678, EC 1.2.1.3). Catalysed by aldehyde dehydrogenase (NAD+): EHN06_01575, EHN06_20810.
* (Indol-3-yl)acetamide <=> Indole-3-acetate. (Indol-3-yl)acetamide + H2O <=> Indole-3-acetate + Ammonia (R03096, EC 3.5.1.4). Catalysed by amidase: EHN06_01250, EHN06_06910, EHN06_13380.
* 3-Indoleacetonitrile <=> Indole-3-acetate. 3-Indoleacetonitrile + 2 H2O <=> Indole-3-acetate + Ammonia (R03093, EC 3.5.5.1). Catalysed by nitrilase: EHN06_06765.
* 4-Hydroxybenzoyl-CoA <=> 4-Hydroxybenzoate. 4-Hydroxybenzoyl-CoA + H2O <=> 4-Hydroxybenzoate + CoA (R01301, EC 3.1.2.23). Catalysed by 4-hydroxybenzoyl-CoA thioesterase: ybgC (EHN06_11750).
* 3-Oxoadipyl-CoA <=> 3-Oxoadipate. Succinyl-CoA + 3-Oxoadipate <=> Succinate + 3-Oxoadipyl-CoA (R02990, EC 2.8.3.6). Catalysed by 3-oxoadipate CoA-transferase, alpha subunit: EHN06_02625; 3-oxoadipate CoA-transferase, beta subunit: EHN06_02630.
* 3,4-Dihydroxyphenylacetaldehyde <=> 3,4-Dihydroxyphenylacetate. 3,4-Dihydroxyphenylacetaldehyde + NAD+ + H2O <=> 3,4-Dihydroxyphenylacetate + NADH + H+ (R03300, EC 1.2.1.39). Catalysed by phenylacetaldehyde dehydrogenase: EHN06_00345.
* 3-Hydroxyanthranilate <=> Cinnavalininate. 2 3-Hydroxyanthranilate + 4 Oxygen <=> Cinnavalininate + 2 Superoxide + 2 Hydrogen peroxide + 2 H+ (R02670, EC 1.11.1.21). Catalysed by catalase-peroxidase: katG.
* Nicotinate D-ribonucleotide <=> Nicotinate. Nicotinate D-ribonucleotide + Diphosphate + ADP + Orthophosphate <=> Nicotinate + 5-Phospho-alpha-D-ribose 1-diphosphate + ATP + H2O + H+ (R01724, EC 6.3.4.21). Catalysed by nicotinate phosphoribosyltransferase: EHN06_14905.
* Nicotinate <=> Nicotinamide. Nicotinamide + H2O <=> Nicotinate + Ammonia (R01268, EC 3.5.1.19). Catalysed by nicotinamidase/pyrazinamidase: EHN06_14910.
* Nicotinate D-ribonucleotide <=> Deamino-NAD+. Deamino-NAD+ + H2O <=> AMP + Nicotinate D-ribonucleotide (R03004, EC 3.6.1.22, 3.6.1.9). Catalysed by NAD+ diphosphatase: EHN06_05820; nucleoside triphosphate diphosphatase: EHN06_05765.
* Nicotinate D-ribonucleotide <=> Nicotinate D-ribonucleoside. Nicotinate D-ribonucleotide + H2O <=> Nicotinate D-ribonucleoside + Orthophosphate (R03346, EC 3.1.3.5). Catalysed by 5'/3'-nucleotidase: surE.
* NAD+ <=> NADP+. ATP + NAD+ <=> ADP + NADP+ (R00104, EC 2.7.1.23). Catalysed by NAD+ kinase: EHN06_07120.
* NAD+ <=> NADP+. NADPH + NAD+ <=> NADP+ + NADH (R00112, EC 1.6.1.1). Catalysed by NAD(P) transhydrogenase: EHN06_12925.
* NAD+ <=> Nicotinamide. NAD+ + Histone N6-acetyl-L-lysine + H2O <=> Nicotinamide + Histone-L-lysine + O-Acetyl-ADP-ribose + H+ (R10633, EC 2.3.1.286). Catalysed by NAD-dependent protein deacetylase/lipoamidase: EHN06_14655.
* NAD+ <=> Nicotinamide. NAD+ + Protein N6-acetyl-L-lysine + H2O <=> Nicotinamide + Protein lysine + O-Acetyl-ADP-ribose + H+ (R10634, EC 2.3.1.286). Catalysed by NAD-dependent protein deacetylase/lipoamidase: EHN06_14655.
* NAD+ <=> NADP+. NADPH + NAD+ + H+ <=> NADP+ + NADH + H+ (R13176, EC 7.1.1.1). Catalysed by proton-translocating NAD(P)+ transhydrogenase subunit alpha: EHN06_09970, EHN06_19755; proton-translocating NAD(P)+ transhydrogenase subunit beta: EHN06_09975, EHN06_19760.
* dGDP <=> dGTP. dGTP + Pyruvate <=> dGDP + Phosphoenolpyruvate (R01858, EC 2.7.1.40). Catalysed by pyruvate kinase: pyk.
* dGDP <=> dGMP. ATP + dGMP <=> ADP + dGDP (R02090, EC 2.7.4.8). Catalysed by guanylate kinase: EHN06_03550.
* dCDP <=> dCMP. ATP + dCMP <=> ADP + dCDP (R01665, EC 2.7.4.25). Catalysed by CMP/dCMP kinase: EHN06_08440.
* 4-Methyl-2-oxopentanoate <=> L-Leucine. L-Leucine + H2O + NAD+ <=> 4-Methyl-2-oxopentanoate + Ammonia + NADH + H+ (R01088, EC 1.4.1.9). Catalysed by leucine dehydrogenase: EHN06_14945.
* Links Enzyme N6-(lipoyl)lysine + 4-Methyl-2-oxopentanoate and [Dihydrolipoyllysine-residue (2-methylpropanoyl)transferase] S-(3-methylbutanoyl)dihydrolipoyllysine. 4-Methyl-2-oxopentanoate + Enzyme N6-(lipoyl)lysine <=> [Dihydrolipoyllysine-residue (2-methylpropanoyl)transferase] S-(3-methylbutanoyl)dihydrolipoyllysine + CO2 (R01702, EC 1.2.4.4). Catalysed by 2-oxoisovalerate dehydrogenase E1 component subunit alpha: EHN06_03080, pdhA; 2-oxoisovalerate dehydrogenase E1 component subunit beta: EHN06_03075, EHN06_06075.
* 2-(alpha-D-Mannosyl)-3-phosphoglycerate <=> 2-O-(alpha-D-Mannosyl)-D-glycerate. 2-(alpha-D-Mannosyl)-3-phosphoglycerate + H2O <=> 2-O-(alpha-D-Mannosyl)-D-glycerate + Orthophosphate (R05790, EC 3.1.3.70). Catalysed by mannosyl-3-phosphoglycerate phosphatase: EHN06_07320.
* L-Alanine <=> Pyruvate. L-Alanine + NAD+ + H2O <=> Pyruvate + Ammonia + NADH + H+ (R00396, EC 1.4.1.1). Catalysed by alanine dehydrogenase: ald (EHN06_18585).
* L-Alanine <=> D-Alanine (R00401, EC 5.1.1.1). Catalysed by alanine racemase: alr (EHN06_05225).
* (1R,6S)-1,6-Dihydroxycyclohexa-2,4-diene-1-carboxylate <=> Benzoate. Benzoate + NADPH + H+ + Oxygen <=> (1R,6S)-1,6-Dihydroxycyclohexa-2,4-diene-1-carboxylate + NADP+ (R05622, EC 1.14.12.10). Catalysed by benzoate/toluate 1,2-dioxygenase subunit alpha: EHN06_02080; benzoate/toluate 1,2-dioxygenase subunit beta: benB; benzoate/toluate 1,2-dioxygenase reductase component: EHN06_02090.
* 2,3-Dihydroxytoluene <=> 2-Hydroxy-6-keto-2,4-heptadienoate. 2,3-Dihydroxytoluene + Oxygen <=> 2-Hydroxy-6-keto-2,4-heptadienoate (R04089, EC 1.13.11.2). Catalysed by catechol 2,3-dioxygenase: EHN06_02430.
* Formate <=> CO2. Formate + NAD+ <=> H+ + CO2 + NADH (R00519, EC 1.17.1.9). Catalysed by formate dehydrogenase major subunit: EHN06_09965, EHN06_15250; formate dehydrogenase iron-sulfur subunit: EHN06_09960, EHN06_15245; formate dehydrogenase subunit delta: EHN06_15260; formate dehydrogenase subunit gamma: EHN06_09955, EHN06_15240.
* 4-Guanidinobutanamide <=> 4-Guanidinobutanoate. 4-Guanidinobutanamide + H2O <=> 4-Guanidinobutanoate + Ammonia (R03180, EC 3.5.1.4). Catalysed by amidase: EHN06_01250, EHN06_06910, EHN06_13380.
* 4-Guanidinobutanoate <=> 4-Aminobutanoate. 4-Guanidinobutanoate + H2O <=> 4-Aminobutanoate + Urea (R01990, EC 3.5.3.7). Catalysed by guanidinobutyrase: speB (EHN06_19610).
* L-Arginine <=> D-Arginine (R00567, EC 5.1.1.10). Catalysed by amino-acid racemase: EHN06_08890.
* 4-Guanidinobutanal <=> 4-Guanidinobutanoate. 4-Guanidinobutanal + NAD+ + H2O <=> 4-Guanidinobutanoate + NADH + H+ (R03177, EC 1.2.1.54). Catalysed by 4-guanidinobutyraldehyde dehydrogenase / NAD-dependent aldehyde dehydrogenase: EHN06_09995.
* Indole <=> L-Tryptophan. L-Serine + Indole <=> L-Tryptophan + H2O (R00674, EC 4.2.1.20). Catalysed by tryptophan synthase alpha chain: EHN06_11070; tryptophan synthase beta chain: trpB.
* D-Gluconic acid <=> 6-Phospho-D-gluconate. ATP + D-Gluconic acid <=> ADP + 6-Phospho-D-gluconate (R01737, EC 2.7.1.12). Catalysed by gluconokinase: EHN06_18320.
* O-Phospho-L-serine <=> L-Cysteine. O-Phospho-L-serine + Hydrogen sulfide <=> L-Cysteine + Orthophosphate (R07274, EC 2.5.1.47). Catalysed by cysteine synthase: cysK.
* Thiamine <=> 5-(2-Hydroxyethyl)-4-methylthiazole + 4-Amino-5-hydroxymethyl-2-methylpyrimidine. Thiamine + H2O <=> 4-Amino-5-hydroxymethyl-2-methylpyrimidine + 5-(2-Hydroxyethyl)-4-methylthiazole + H+ (R02133, EC 3.5.99.2). Catalysed by thiaminase (transcriptional activator TenA): tenA (EHN06_15630).
* 4-Amino-5-aminomethyl-2-methylpyrimidine <=> 4-Amino-5-hydroxymethyl-2-methylpyrimidine. 4-Amino-5-aminomethyl-2-methylpyrimidine + H2O <=> 4-Amino-5-hydroxymethyl-2-methylpyrimidine + Ammonia (R09993, EC 3.5.99.2). Catalysed by thiaminase (transcriptional activator TenA): tenA.
* Tryptamine <=> Indole-3-acetaldehyde. Tryptamine + H2O + Oxygen <=> Indole-3-acetaldehyde + Ammonia + Hydrogen peroxide (R02173, EC 1.4.3.4). Catalysed by monoamine oxidase: EHN06_10135, EHN06_10140.
* Androstenedione <=> Androsta-1,4-diene-3,17-dione. Androstenedione + Acceptor <=> Androsta-1,4-diene-3,17-dione + Reduced acceptor (R09884, EC 1.3.99.4). Catalysed by 3-oxosteroid 1-dehydrogenase: EHN06_06690.
* Thymine <=> Thymidine. Thymidine + Orthophosphate <=> Thymine + 2-Deoxy-D-ribose 1-phosphate (R01570, EC 2.4.2.2). Catalysed by purine/pyrimidine-nucleoside phosphorylase: EHN06_14845.
* dTTP <=> dTMP. dTTP + H2O <=> dTMP + Diphosphate (R11323, EC 3.6.1.9, 3.6.1.-). Catalysed by nucleoside triphosphate diphosphatase: EHN06_05765; nucleoside triphosphate pyrophosphatase: EHN06_14165.
* dTMP <=> Thymine. dTMP + H2O <=> Thymine + 2-Deoxy-D-ribose 1-phosphate (R12956, EC 3.2.2.10). Catalysed by pyrimidine/purine-5'-nucleotide nucleosidase: EHN06_18715.
* Thymidine <=> dTMP. dTMP + H2O <=> Thymidine + Orthophosphate (R01569, EC 3.1.3.5, 3.1.3.89). Catalysed by 5'/3'-nucleotidase: surE; 5'-deoxynucleotidase: EHN06_01105.
* Toluene <=> o-Cresol. Toluene + Oxygen + NADH + H+ <=> o-Cresol + NAD+ + H2O (R03560, EC 1.14.13.243). Catalysed by phenol/toluene 2-monooxygenase (NADH) P3/A3: EHN06_02410; phenol/toluene 2-monooxygenase (NADH) P1/A1: EHN06_02400; phenol/toluene 2-monooxygenase (NADH) P2/A2: EHN06_02405; phenol/toluene 2-monooxygenase (NADH) P4/A4: EHN06_02415; phenol/toluene 2-monooxygenase (NADH) P5/A5: EHN06_02420; phenol/toluene 2-monooxygenase (NADH) P0/A0: EHN06_02395.
* o-Cresol <=> 2,3-Dihydroxytoluene. o-Cresol + Oxygen + NADH + H+ <=> 2,3-Dihydroxytoluene + NAD+ + H2O (R03608, EC 1.14.13.243). Catalysed by phenol/toluene 2-monooxygenase (NADH) P3/A3: EHN06_02410; phenol/toluene 2-monooxygenase (NADH) P1/A1: EHN06_02400; phenol/toluene 2-monooxygenase (NADH) P2/A2: EHN06_02405; phenol/toluene 2-monooxygenase (NADH) P4/A4: EHN06_02415; phenol/toluene 2-monooxygenase (NADH) P5/A5: EHN06_02420; phenol/toluene 2-monooxygenase (NADH) P0/A0: EHN06_02395.
* 7,8-Diaminononanoate <=> 8-Amino-7-(carboxyamino)nonanoate. 7,8-Diaminononanoate + CO2 <=> 8-Amino-7-(carboxyamino)nonanoate (R12933, EC 6.3.3.3). Catalysed by dethiobiotin synthetase: bioD.
* 3-Hydroxypimeloyl-CoA <=> 3-Oxopimeloyl-CoA. 3-Hydroxypimeloyl-CoA + NAD+ <=> 3-Oxopimeloyl-CoA + NADH + H+ (R05305, EC 1.1.1.35). Catalysed by 3-hydroxyacyl-CoA dehydrogenase / enoyl-CoA hydratase / 3-hydroxybutyryl-CoA epimerase: EHN06_07805; 3-hydroxyacyl-CoA dehydrogenase / enoyl-CoA hydratase / 3-hydroxybutyryl-CoA epimerase / enoyl-CoA isomerase: fadB; 3-hydroxyacyl-CoA dehydrogenase: EHN06_01555, EHN06_19040, EHN06_19710.
* 3-Oxopimeloyl-CoA <=> Glutaryl-CoA. 3-Oxopimeloyl-CoA + CoA <=> Glutaryl-CoA + Acetyl-CoA (R05586, EC 2.3.1.16). Catalysed by acetyl-CoA acyltransferase: fadA.
* Biotin <=> Biotinyl-5'-AMP. ATP + Biotin <=> Diphosphate + Biotinyl-5'-AMP (R01074, EC 6.3.4.15). Catalysed by BirA family transcriptional regulator, biotin operon repressor / biotin---[acetyl-CoA-carboxylase] ligase: EHN06_03875.
* Biotinyl-5'-AMP <=> Holo-[carboxylase]. Biotinyl-5'-AMP + Apo-[carboxylase] <=> AMP + Holo-[carboxylase] (R05145, EC 6.3.4.15). Catalysed by BirA family transcriptional regulator, biotin operon repressor / biotin---[acetyl-CoA-carboxylase] ligase: EHN06_03875.
* Urea <=> Urea-1-carboxylate. ATP + Urea + HCO3- <=> ADP + Orthophosphate + Urea-1-carboxylate (R00774, EC 6.3.4.6). Catalysed by urea/guanidine carboxylase: uca (EHN06_15970).
* Urea-1-carboxylate <=> CO2. Urea-1-carboxylate + H2O <=> 2 CO2 + 2 Ammonia (R00005, EC 3.5.1.54). Catalysed by allophanate hydrolase: atzF (EHN06_15965).
* HCO3- <=> CO2. HCO3- + H+ <=> CO2 + H2O (R10092, EC 4.2.1.1). Catalysed by carbonic anhydrase: EHN06_17310.
* Starch <=> Dextrin. Starch <=> Dextrin + Maltose (R02112, EC 3.2.1.1). Catalysed by alpha-amylase: EHN06_00125, EHN06_12255.
* Maltodextrin <=> Maltose. Maltodextrin + H2O <=> Maltose (R11262, EC 3.2.1.1). Catalysed by alpha-amylase: EHN06_00125, EHN06_12255.
* Maltose <=> D-Glucose. Maltose + H2O <=> 2 D-Glucose (R00028, EC 3.2.1.20). Catalysed by alpha-glucosidase: EHN06_12230, EHN06_18555.
* Maltose <=> D-Glucose. Amylose + n D-Glucose <=> n Maltose (R05196, EC 2.4.1.25). Catalysed by 4-alpha-glucanotransferase: malQ.
* S-Adenosyl-L-homocysteine <=> S-Inosyl-L-homocysteine. S-Adenosyl-L-homocysteine + H2O <=> S-Inosyl-L-homocysteine + Ammonia (R00193, EC 3.5.4.28). Catalysed by 5-methylthioadenosine/S-adenosylhomocysteine deaminase: EHN06_07785.
* 4a-Hydroxytetrahydrobiopterin <=> Dihydrobiopterin. 4a-Hydroxytetrahydrobiopterin <=> Dihydrobiopterin + H2O (R04734, EC 4.2.1.96). Catalysed by 4a-hydroxytetrahydrobiopterin dehydratase: EHN06_08365.
* Tetrahydrobiopterin <=> 7,8-Dihydrobiopterin. Tetrahydrobiopterin + NADP+ <=> 7,8-Dihydrobiopterin + NADPH + H+ (R11765, EC 1.5.1.3). Catalysed by dihydrofolate reductase: EHN06_05010.
* O-Acetyl-L-serine <=> S-Sulfo-L-cysteine. O-Acetyl-L-serine + Thiosulfate <=> S-Sulfo-L-cysteine + Acetate (R03132, EC 2.5.1.144). Catalysed by S-sulfo-L-cysteine synthase (O-acetyl-L-serine-dependent): cysM (EHN06_05750).
* Tyramine <=> 4-Hydroxyphenylacetaldehyde. Tyramine + H2O + Oxygen <=> 4-Hydroxyphenylacetaldehyde + Ammonia + Hydrogen peroxide (R02382, EC 1.4.3.4). Catalysed by monoamine oxidase: EHN06_10135, EHN06_10140.
* L-2,4-Diaminobutanoate <=> 1,3-Diaminopropane. L-2,4-Diaminobutanoate <=> 1,3-Diaminopropane + CO2 (R07650, EC 4.1.1.86). Catalysed by L-2,4-diaminobutyrate decarboxylase: EHN06_20315.
* Ectoine <=> 5-Hydroxyectoine. Ectoine + 2-Oxoglutarate + Oxygen <=> 5-Hydroxyectoine + Succinate + CO2 (R08050, EC 1.14.11.55). Catalysed by ectoine hydroxylase: thpD (EHN06_00005).
* Galactosylceramide <=> Sulfatide. Sulfatide + H2O <=> Galactosylceramide + Sulfate (R04856, EC 3.1.6.1). Catalysed by arylsulfatase: EHN06_02340, EHN06_02825.
* Reduced FMN <=> FMN. Reduced FMN + NADP+ <=> FMN + NADPH + H+ (R05706, EC 1.5.1.38). Catalysed by FMN reductase (NADPH): EHN06_19280.
* Reduced FMN <=> Dimethylbenzimidazole. Reduced FMN + Oxygen <=> Dimethylbenzimidazole + D-Erythrose 4-phosphate + H2O (R09083, EC 1.13.11.79). Catalysed by 5,6-dimethylbenzimidazole synthase: bluB (EHN06_01700).
* Reduced FMN <=> Prenylated FMNH2. Dimethylallyl phosphate + Reduced FMN <=> Prenylated FMNH2 + Orthophosphate (R11225, EC 2.5.1.129). Catalysed by flavin prenyltransferase: EHN06_05170.
* Formaldehyde <=> Formate. Formaldehyde + NAD+ + H2O <=> Formate + NADH + H+ (R00604, EC 1.2.1.46). Catalysed by glutathione-independent formaldehyde dehydrogenase: fdhA (EHN06_09895).
* S-(Hydroxymethyl)glutathione <=> S-Formylglutathione. S-(Hydroxymethyl)glutathione + NAD+ <=> S-Formylglutathione + NADH + H+ (R06983, EC 1.1.1.284). Catalysed by S-(hydroxymethyl)glutathione dehydrogenase / alcohol dehydrogenase: EHN06_01950, EHN06_01995.
* S-Formylglutathione <=> Formate. S-Formylglutathione + H2O <=> Formate + Glutathione (R00527, EC 3.1.2.12). Catalysed by S-formylglutathione hydrolase: fghA (EHN06_01330), fghA (EHN06_01990).
* Molybdoenzyme molybdenum cofactor <=> Guanylyl molybdenum cofactor. Molybdoenzyme molybdenum cofactor + GTP <=> Guanylyl molybdenum cofactor + Diphosphate (R11581, EC 2.7.7.77). Catalysed by molybdenum cofactor guanylyltransferase: mobA (EHN06_03200).
* Dopamine <=> 3,4-Dihydroxyphenylacetaldehyde. Dopamine + H2O + Oxygen <=> 3,4-Dihydroxyphenylacetaldehyde + Ammonia + Hydrogen peroxide (R04300, EC 1.4.3.4). Catalysed by monoamine oxidase: EHN06_10135, EHN06_10140.
* 3-Methoxytyramine <=> 3-Methoxy-4-hydroxyphenylacetaldehyde. 3-Methoxytyramine + H2O + Oxygen <=> 3-Methoxy-4-hydroxyphenylacetaldehyde + Hydrogen peroxide + Ammonia (R04890, EC 1.4.3.4). Catalysed by monoamine oxidase: EHN06_10135, EHN06_10140.
* 5-Oxoproline <=> L-Glutamate. ATP + 5-Oxoproline + 2 H2O <=> ADP + Orthophosphate + L-Glutamate (R00251, EC 3.5.2.9). Catalysed by 5-oxoprolinase (ATP-hydrolysing) subunit A: EHN06_19970; 5-oxoprolinase (ATP-hydrolysing) subunit B: pxpB (EHN06_19975).
* Propanoate <=> Propanoyl-CoA. ATP + Propanoate + CoA <=> AMP + Diphosphate + Propanoyl-CoA (R00925, EC 6.2.1.1, 6.2.1.17). Catalysed by acetyl-CoA synthetase: acs, EHN06_06440; propionyl-CoA synthetase: EHN06_11850.
* Propanoate <=> Propanoyl phosphate. ATP + Propanoate <=> ADP + Propanoyl phosphate (R01353, EC 2.7.2.1). Catalysed by acetate kinase: EHN06_09270.
* D-Tagatose 6-phosphate <=> D-Tagatose 1,6-bisphosphate. D-Tagatose 6-phosphate + ATP <=> D-Tagatose 1,6-bisphosphate + ADP (R03236, EC 2.7.1.11). Catalysed by ATP-dependent phosphofructokinase / diphosphate-dependent phosphofructokinase: EHN06_05160.
* myo-Inositol 4-phosphate <=> myo-Inositol. myo-Inositol 4-phosphate + H2O <=> myo-Inositol + Orthophosphate (R01186, EC 3.1.3.25). Catalysed by myo-inositol-1(or 4)-monophosphatase: EHN06_09195, EHN06_18015.
* N-Carbamoylputrescine <=> Putrescine. N-Carbamoylputrescine + H2O <=> Putrescine + CO2 + Ammonia (R01152, EC 3.5.1.53). Catalysed by N-carbamoylputrescine amidase: EHN06_11955.
* 4-Aminobutyraldehyde <=> 4-Aminobutanoate. 4-Aminobutyraldehyde + NADP+ + H2O <=> 4-Aminobutanoate + NADPH + H+ (R01986, EC 1.2.1.3). Catalysed by aldehyde dehydrogenase (NAD+): EHN06_01575, EHN06_20810.
* 4-Aminobutyraldehyde <=> 4-Aminobutanoate. 4-Aminobutyraldehyde + NAD+ + H2O <=> 4-Aminobutanoate + NADH + H+ (R02549, EC 1.2.1.3, 1.2.1.-). Catalysed by aldehyde dehydrogenase (NAD+): EHN06_01575, EHN06_20810; 4-guanidinobutyraldehyde dehydrogenase / NAD-dependent aldehyde dehydrogenase: EHN06_09995.
* Putrescine <=> 4-Aminobutyraldehyde. Putrescine + Pyruvate <=> 4-Aminobutyraldehyde + L-Alanine (R08714, EC 2.6.1.113). Catalysed by putrescine---pyruvate transaminase: EHN06_10005.
* L-Noradrenaline <=> 3,4-Dihydroxymandelaldehyde. L-Noradrenaline + H2O + Oxygen <=> 3,4-Dihydroxymandelaldehyde + Ammonia + Hydrogen peroxide (R02532, EC 1.4.3.4). Catalysed by monoamine oxidase: EHN06_10135, EHN06_10140.
* 3,4-Dihydroxymandelaldehyde <=> L-Adrenaline. L-Adrenaline + H2O + Oxygen <=> 3,4-Dihydroxymandelaldehyde + Methylamine + Hydrogen peroxide (R02919, EC 1.4.3.4). Catalysed by monoamine oxidase: EHN06_10135, EHN06_10140.
* L-Metanephrine <=> 3-Methoxy-4-hydroxyphenylglycolaldehyde. L-Metanephrine + H2O + Oxygen <=> 3-Methoxy-4-hydroxyphenylglycolaldehyde + Hydrogen peroxide + Methylamine (R04894, EC 1.4.3.4). Catalysed by monoamine oxidase: EHN06_10135, EHN06_10140.
* 3,4-Dihydroxymandelaldehyde <=> 3,4-Dihydroxyphenylethyleneglycol. 3,4-Dihydroxyphenylethyleneglycol + NAD+ <=> 3,4-Dihydroxymandelaldehyde + NADH + H+ (R04880, EC 1.1.1.1). Catalysed by alcohol dehydrogenase: EHN06_08560; S-(hydroxymethyl)glutathione dehydrogenase / alcohol dehydrogenase: EHN06_01950, EHN06_01995.
* L-Normetanephrine <=> 3-Methoxy-4-hydroxyphenylglycolaldehyde. L-Normetanephrine + H2O + Oxygen <=> 3-Methoxy-4-hydroxyphenylglycolaldehyde + Ammonia + Hydrogen peroxide (R04893, EC 1.4.3.4). Catalysed by monoamine oxidase: EHN06_10135, EHN06_10140.
* L-Glutamate 5-semialdehyde <=> L-Glutamate. L-Glutamate 5-semialdehyde + NAD+ + H2O <=> L-Glutamate + NADH + H+ (R00245, EC 1.2.1.88). Catalysed by RHH-type transcriptional regulator, proline utilization regulon repressor / proline dehydrogenase / delta 1-pyrroline-5-carboxylate dehydrogenase: putA.
* 3'-Phosphoadenylyl sulfate <=> Adenylyl sulfate. 3'-Phosphoadenylyl sulfate + H2O <=> Adenylyl sulfate + Orthophosphate (R00508, EC 3.1.3.7). Catalysed by 3'(2'), 5'-bisphosphate nucleotidase: cysQ (EHN06_13890).
* sn-Glycerol 3-phosphate <=> Glycerone phosphate. sn-Glycerol 3-phosphate + NAD+ <=> Glycerone phosphate + NADH + H+ (R00842, EC 1.1.1.94). Catalysed by glycerol-3-phosphate dehydrogenase (NAD(P)+): EHN06_10770.
* sn-Glycerol 3-phosphate <=> Glycerone phosphate. sn-Glycerol 3-phosphate + NADP+ <=> Glycerone phosphate + NADPH + H+ (R00844, EC 1.1.1.94). Catalysed by glycerol-3-phosphate dehydrogenase (NAD(P)+): EHN06_10770.
* sn-Glycerol 3-phosphate <=> Glycerol. ATP + Glycerol <=> ADP + sn-Glycerol 3-phosphate (R00847, EC 2.7.1.30). Catalysed by glycerol kinase: glpK (EHN06_05545).
* sn-Glycerol 3-phosphate <=> Glycerone phosphate. sn-Glycerol 3-phosphate + FAD <=> Glycerone phosphate + FADH2 (R00848, EC 1.1.5.3). Catalysed by glycerol-3-phosphate dehydrogenase: EHN06_12270.
* sn-Glycerol 3-phosphate <=> 1-Acyl-sn-glycerol 3-phosphate. Acyl phosphate + sn-Glycerol 3-phosphate <=> 1-Acyl-sn-glycerol 3-phosphate + Orthophosphate (R12241, EC 2.3.1.275). Catalysed by acyl phosphate:glycerol-3-phosphate acyltransferase: plsY (EHN06_03645).
* 1-Organyl-2-lyso-sn-glycero-3-phosphocholine <=> 1-Radyl-2-acyl-sn-glycero-3-phosphocholine. 1-Radyl-2-acyl-sn-glycero-3-phosphocholine + H2O <=> 1-Organyl-2-lyso-sn-glycero-3-phosphocholine + Carboxylate (R07387, EC 3.1.1.4). Catalysed by TAG lipase / steryl ester hydrolase / phospholipase A2 / LPA acyltransferase: EHN06_11230.
* 1,2-Diacyl-sn-glycerol <=> 1,2-Diacyl-3-alpha-D-glucosyl-sn-glycerol. UDP-glucose + 1,2-Diacyl-sn-glycerol <=> UDP + 1,2-Diacyl-3-alpha-D-glucosyl-sn-glycerol (R10850, EC 2.4.1.337). Catalysed by 1,2-diacylglycerol 3-alpha-glucosyltransferase: EHN06_16025.
* 3-(Methylthio)propanoate <=> 1,2-Dihydroxy-5-(methylthio)pent-1-en-3-one. 1,2-Dihydroxy-5-(methylthio)pent-1-en-3-one + Oxygen <=> 3-(Methylthio)propanoate + Formate + CO (R07363, EC 1.13.11.53). Catalysed by 1,2-dihydroxy-3-keto-5-methylthiopentene dioxygenase: EHN06_07960.
* CDP-diacylglycerol <=> Phosphatidylglycerophosphate. CDP-diacylglycerol + sn-Glycerol 3-phosphate <=> CMP + Phosphatidylglycerophosphate (R01801, EC 2.7.8.5). Catalysed by CDP-diacylglycerol---glycerol-3-phosphate 3-phosphatidyltransferase: pgsA (EHN06_09585).
* Phosphatidylglycerophosphate <=> Phosphatidylglycerol. Phosphatidylglycerophosphate + H2O <=> Phosphatidylglycerol + Orthophosphate (R02029, EC 3.1.3.27). Catalysed by phosphatidylglycerophosphatase A: EHN06_04515.
* CDP-diacylglycerol + Phosphatidylglycerol <=> Cardiolipin. Phosphatidylglycerol + CDP-diacylglycerol <=> Cardiolipin + CMP (R02030, EC 2.7.8.41). Catalysed by cardiolipin synthase (CMP-forming): EHN06_08160, EHN06_08205.
* Cardiolipin <=> Phosphatidylglycerol. 2 Phosphatidylglycerol <=> Cardiolipin + Glycerol (R07390, EC 2.7.8.-). Catalysed by cardiolipin synthase A/B: cls (EHN06_03350).
* D-Glucose 6-phosphate <=> D-Glucose. ATP + D-Glucose <=> ADP + D-Glucose 6-phosphate (R00299, EC 2.7.1.2). Catalysed by glucokinase: EHN06_12280.
* D-Glucose 6-phosphate <=> D-Fructose 6-phosphate (R00771, EC 5.3.1.9). Catalysed by glucose-6-phosphate isomerase: EHN06_03660.
* Glutathione <=> Cys-Gly. Glutathione + H2O <=> Cys-Gly + L-Glutamate (R00494, EC 3.4.19.13). Catalysed by gamma-glutamyltranspeptidase / glutathione hydrolase: ggt (EHN06_08405).
* Cys-Gly <=> Glycine + L-Cysteine. Cys-Gly + H2O <=> L-Cysteine + Glycine (R00899, EC 3.4.11.1, 3.4.11.2). Catalysed by leucyl aminopeptidase: EHN06_08270; aminopeptidase N: EHN06_07145.
* Glutathione <=> (5-L-Glutamyl)-L-amino acid. Glutathione + L-Amino acid <=> Cys-Gly + (5-L-Glutamyl)-L-amino acid (R01262, EC 2.3.2.2). Catalysed by gamma-glutamyltranspeptidase / glutathione hydrolase: ggt.
* Glutathione <=> R-S-Glutathione. RX + Glutathione <=> Halide + R-S-Glutathione (R03522, EC 2.5.1.18). Catalysed by glutathione S-transferase: EHN06_01735, EHN06_06590, EHN06_06755, EHN06_18145, EHN06_18580.
* R-S-Glutathione <=> R-S-Cysteinylglycine. R-S-Glutathione + H2O <=> R-S-Cysteinylglycine + L-Glutamate (R03916, EC 2.3.2.2). Catalysed by gamma-glutamyltranspeptidase / glutathione hydrolase: ggt.
* R-S-Cysteinylglycine <=> S-Substituted L-cysteine. R-S-Cysteinylglycine + H2O <=> S-Substituted L-cysteine + Glycine (R04951, EC 3.4.11.1, 3.4.11.2). Catalysed by leucyl aminopeptidase: EHN06_08270; aminopeptidase N: EHN06_07145.
* Glutathione disulfide <=> Glutathione. 2 Glutathione + NADP+ <=> Glutathione disulfide + NADPH + H+ (R00115, EC 1.8.1.7). Catalysed by glutathione reductase (NADPH): EHN06_09695.
* Glutathione <=> 5-Oxoproline + Cys-Gly. Glutathione <=> Cys-Gly + 5-Oxoproline (R11861, EC 4.3.2.7). Catalysed by glutathione-specific gamma-glutamylcyclotransferase: EHN06_19685.
* Glutathione disulfide <=> Glutathione. Hydrogen peroxide + 2 Glutathione <=> Glutathione disulfide + 2 H2O (R00274, EC 1.11.1.9). Catalysed by glutathione peroxidase: EHN06_12060.
* Nitroalkane <=> Nitrite. Ethylnitronate + Oxygen + Reduced FMN <=> Acetaldehyde + Nitrite + FMN + H2O (R00025, EC 1.13.12.16). Catalysed by nitronate monooxygenase: EHN06_02600, EHN06_19835.
* Peptide <=> L-Proline. Peptide + H2O <=> L-Proline + Peptide (R00135, EC 3.4.11.5). Catalysed by proline iminopeptidase: pip (EHN06_04170).
* (R)-Malate <=> Pyruvate. (R)-Malate + NAD+ <=> Pyruvate + CO2 + NADH + H+ (R00215, EC 1.1.1.83). Catalysed by tartrate dehydrogenase/decarboxylase / D-malate dehydrogenase: EHN06_05900.

Name of this pathway: Metabolic pathways - Marinobacter sp. NP-4(2019)
KEGG pathway manp01100
